Oxidative Phosphorylation in Escherichia coli (genome 562.58145)
Subsystem of BiGGr 562_58145, a genome-scale metabolic model of Escherichia coli (genome 562.58145). It holds 52 reactions and 105 genes.
The model file names no subsystems; reactions are grouped by the subsystem or pathway that their identifiers have in BiGG, VMH, KEGG or MetaCyc, so a group may be only a fragment of its pathway.

1. glycerol-3-phosphate dehydrogenase (ubiquinone-8) (G3PD5)
   sn-glycerol 3-phosphate(2-) + ubiquinone-8 => glycerone phosphate(2-) + ubiquinol-8  (cytosol)
   Genes: (AMKPPNLM_01589 and AMKPPNLM_01590 and AMKPPNLM_01591) or AMKPPNLM_00342
   Rhea 28751

2. gamma-butyrobetainyl-CoA: carnitine CoA transferase (CRNBTCT), EC 2.8.3.21
   gamma-butyrobetainyl-CoA(3-) + (R)-carnitine <=> (R)-carnitinyl-CoA(3-) + 4-(trimethylammonio)butanoate  (cytosol)
   Genes: AMKPPNLM_03900
   Rhea 28418

3. crotonobetainyl-CoA: carnitine CoA transferase (CRNCBCT), EC 2.8.3.21
   (R)-carnitine + (E)-4-(trimethylammonio)but-2-enoyl-CoA(3-) <=> (R)-carnitinyl-CoA(3-) + (E)-4-(trimethylammonio)but-2-enoate  (cytosol)
   Genes: AMKPPNLM_03900
   Rhea 28526

4. Carnityl-CoA dehydratse (CRNCDH), EC 4.2.1.149
   (R)-carnitinyl-CoA(3-) <=> (E)-4-(trimethylammonio)but-2-enoyl-CoA(3-) + H2O  (cytosol)
   Genes: AMKPPNLM_03902
   Rhea 28338

5. carnitine-CoA racemase (CRNCAR), EC 5.1.1
   (R)-carnitinyl-CoA(3-) <=> (S)-carnitinyl-CoA(3-)  (cytosol)
   Genes: AMKPPNLM_03902
   Rhea 30539

6. Crotonobetaine-CoA Ligase (CTBTCAL2)
   ATP(4-) + coenzyme A(4-) + (E)-4-(trimethylammonio)but-2-enoate => ADP(3-) + (E)-4-(trimethylammonio)but-2-enoyl-CoA(3-) + phosphate  (cytosol)
   Genes: AMKPPNLM_03901

7. ATP synthase (four protons for one ATP) (periplasm) (ATPS4rpp), EC 3.6.3.14
   ADP(3-) [cytosol] + 4 hydron [periplasm] + phosphate [cytosol] <=> ATP(4-) [cytosol] + H2O [cytosol] + 3 hydron [cytosol]
   Genes: (AMKPPNLM_04800 and (AMKPPNLM_04808 and AMKPPNLM_04806 and AMKPPNLM_04804 and AMKPPNLM_04805 and AMKPPNLM_04807) and (AMKPPNLM_04801 and AMKPPNLM_04803 and AMKPPNLM_04802)) or ((AMKPPNLM_04808 and AMKPPNLM_04806 and AMKPPNLM_04804 and AMKPPNLM_04805 and AMKPPNLM_04807) and (AMKPPNLM_04801 and AMKPPNLM_04803 and AMKPPNLM_04802))

8. polyphosphate kinase (PPK2)
   ATP(4-) + diphosphate(3-) => ADP(3-) + triphosphate(4-)  (cytosol)
   Genes: AMKPPNLM_01351
   Rhea 29423

9. polyphosphate kinase (PPK)
   ATP(4-) + phosphate => ADP(3-) + diphosphate(3-)  (cytosol)
   Genes: AMKPPNLM_01351
   Rhea 29431

10. D-Carnitine-CoA Ligase (CRNDCAL2)
   ATP(4-) + coenzyme A(4-) + (S)-carnitine => ADP(3-) + (S)-carnitinyl-CoA(3-) + phosphate  (cytosol)
   Genes: AMKPPNLM_03901
   Rhea 30543

11. Carnitine-CoA Ligase (CRNCAL2)
   ATP(4-) + coenzyme A(4-) + (R)-carnitine => ADP(3-) + (R)-carnitinyl-CoA(3-) + phosphate  (cytosol)
   Genes: AMKPPNLM_03899

12. NADH dehydrogenase (demethylmenaquinone-8 & 0 protons) (NADH9)
   2-demethylmenaquinone-8 + hydron + NADH(2-) => 2-demethylmenaquinol-8 + NAD(1-)  (cytosol)
   Genes: AMKPPNLM_02825 or AMKPPNLM_02928 or AMKPPNLM_03892 or AMKPPNLM_04826
   Rhea 30507

13. Trimethylamine N-oxide reductase (demethylmenaquinol 8) (TMAOR2)
   2-demethylmenaquinol-8 + hydron + trimethylamine N-oxide => 2-demethylmenaquinone-8 + H2O + trimethylammonium  (cytosol)
   Genes: AMKPPNLM_03029 and AMKPPNLM_03028 and AMKPPNLM_03030
   Rhea 30583

14. glycerol-3-phosphate dehydrogenase (demethylmenaquinone-8) (G3PD7), EC 1.1.99.5
   2-demethylmenaquinone-8 + sn-glycerol 3-phosphate(2-) => 2-demethylmenaquinol-8 + glycerone phosphate(2-)  (cytosol)
   Genes: AMKPPNLM_01589 and AMKPPNLM_01590 and AMKPPNLM_01591

15. Dimethyl sulfoxide reductase (Demethylmenaquinol 8) (DMSOR2)
   2-demethylmenaquinol-8 + dimethyl sulfoxide => 2-demethylmenaquinone-8 + dimethyl sulfide + H2O  (cytosol)
   Genes: AMKPPNLM_03029 and AMKPPNLM_03028 and AMKPPNLM_03030
   Rhea 30587

16. NADPH Quinone Reductase (2-Demethylmenaquinone-8) (NADPHQR4)
   2-demethylmenaquinone-8 + hydron + NADPH(4-) => 2-demethylmenaquinol-8 + NADP(3-)  (cytosol)
   Genes: AMKPPNLM_00730
   Rhea 30511

17. Trimethylamine N-oxide reductase (demethylmenaquinol 8) (periplasm) (TMAOR2pp)
   2-demethylmenaquinol-8 [cytosol] + hydron [periplasm] + trimethylamine N-oxide [periplasm] => 2-demethylmenaquinone-8 [cytosol] + H2O [periplasm] + trimethylammonium [periplasm]
   Genes: (AMKPPNLM_02935 and AMKPPNLM_02936) or (AMKPPNLM_01982 and AMKPPNLM_01981)

18. Hydrogenase (Demethylmenaquinone-8: 2 protons) (periplasm) (HYD3pp), EC 1.18.99.1
   2-demethylmenaquinone-8 [cytosol] + dihydrogen [cytosol] + 2 hydron [cytosol] => 2-demethylmenaquinol-8 [cytosol] + 2 hydron [periplasm]
   Genes: (AMKPPNLM_02951 and AMKPPNLM_02950 and AMKPPNLM_02952) or (AMKPPNLM_00767 and AMKPPNLM_00764 and AMKPPNLM_00765 and AMKPPNLM_00766)

19. Dimethyl sulfoxide reductase (Demethylmenaquinol 8) (periplasm) (DMSOR2pp)
   2-demethylmenaquinol-8 [cytosol] + dimethyl sulfoxide [periplasm] => 2-demethylmenaquinone-8 [cytosol] + dimethyl sulfide [periplasm] + H2O [periplasm]
   Genes: AMKPPNLM_01982 and AMKPPNLM_01981

20. NADH dehydrogenase (demethylmenaquinone-8 & 3 protons) (periplasm) (NADH18pp), EC 1.6.5.3
   2-demethylmenaquinone-8 [cytosol] + 4 hydron [cytosol] + NADH(2-) [cytosol] => 2-demethylmenaquinol-8 [cytosol] + 3 hydron [periplasm] + NAD(1-) [cytosol]
   Genes: AMKPPNLM_01554 and AMKPPNLM_01556 and AMKPPNLM_01549 and AMKPPNLM_01551 and AMKPPNLM_01555 and AMKPPNLM_01545 and AMKPPNLM_01557 and AMKPPNLM_01546 and AMKPPNLM_01550 and AMKPPNLM_01552 and AMKPPNLM_01547 and AMKPPNLM_01553 and AMKPPNLM_01548

21. NAD(P) transhydrogenase (periplasm) (THD2pp), EC 1.6.1.1
   2 hydron [periplasm] + NADH(2-) [cytosol] + NADP(3-) [cytosol] => 2 hydron [cytosol] + NAD(1-) [cytosol] + NADPH(4-) [cytosol]
   Genes: AMKPPNLM_02254 and AMKPPNLM_02253

22. NADH dehydrogenase (menaquinone-8 & 0 protons) (NADH10)
   hydron + menaquinone-8 + NADH(2-) => menaquinol-8 + NAD(1-)  (cytosol)
   Genes: AMKPPNLM_02825 or AMKPPNLM_04826 or AMKPPNLM_03892 or AMKPPNLM_02928
   Rhea 29243

23. Dimethyl sulfoxide reductase (Menaquinol 8) (DMSOR1)
   dimethyl sulfoxide + menaquinol-8 => dimethyl sulfide + H2O + menaquinone-8  (cytosol)
   Genes: (AMKPPNLM_02267 and AMKPPNLM_02266 and AMKPPNLM_02268 and AMKPPNLM_02269) or (AMKPPNLM_03029 and AMKPPNLM_03028 and AMKPPNLM_03030)
   Rhea 29203

24. glycerol-3-phosphate dehydrogenase (menaquinone-8) (G3PD6)
   sn-glycerol 3-phosphate(2-) + menaquinone-8 => glycerone phosphate(2-) + menaquinol-8  (cytosol)
   Genes: AMKPPNLM_01589 and AMKPPNLM_01590 and AMKPPNLM_01591
   Rhea 29223

25. Trimethylamine N-oxide reductase (menaquinol 8) (TMAOR1)
   hydron + menaquinol-8 + trimethylamine N-oxide => H2O + menaquinone-8 + trimethylammonium  (cytosol)
   Genes: (AMKPPNLM_03029 and AMKPPNLM_03028 and AMKPPNLM_03030) or (AMKPPNLM_02267 and AMKPPNLM_02266 and AMKPPNLM_02268 and AMKPPNLM_02269)
   Rhea 29279

26. Hydrogenase (menaquinone8: 2 protons) (periplasm) (HYD2pp)
   dihydrogen [cytosol] + 2 hydron [cytosol] + menaquinone-8 [cytosol] => 2 hydron [periplasm] + menaquinol-8 [cytosol]
   Genes: (AMKPPNLM_02951 and AMKPPNLM_02950 and AMKPPNLM_02952) or (AMKPPNLM_00767 and AMKPPNLM_00764 and AMKPPNLM_00765 and AMKPPNLM_00766)

27. Trimethylamine N-oxide reductase (menaquinol 8) (periplasm) (TMAOR1pp)
   hydron [periplasm] + menaquinol-8 [cytosol] + trimethylamine N-oxide [periplasm] => H2O [periplasm] + menaquinone-8 [cytosol] + trimethylammonium [periplasm]
   Genes: (AMKPPNLM_02935 and AMKPPNLM_02936) or (AMKPPNLM_01982 and AMKPPNLM_01981)

28. L-Lactate dehydrogenase (menaquinone) (L_LACD3), EC 1.1.2.3
   (S)-lactate + menaquinone-8 => menaquinol-8 + pyruvate  (cytosol)
   Genes: (AMKPPNLM_03650 and AMKPPNLM_03648 and AMKPPNLM_03649) or AMKPPNLM_00116

29. Nitrate reductase (Menaquinol-8) (periplasm) (__Ecoli_panGEMs__NO3R2pp)
   2 hydron [cytosol] + menaquinol-8 [cytosol] + nitrate [cytosol] => H2O [cytosol] + 2 hydron [periplasm] + menaquinone-8 [cytosol] + nitrite [cytosol]
   Genes: (AMKPPNLM_02416 and AMKPPNLM_02415 and AMKPPNLM_02417 and AMKPPNLM_02418) or (AMKPPNLM_02672 and AMKPPNLM_02669 and AMKPPNLM_02670 and AMKPPNLM_02671)

30. NADPH Quinone Reductase (Menaquinone-8) (NADPHQR3)
   hydron + menaquinone-8 + NADPH(4-) => menaquinol-8 + NADP(3-)  (cytosol)
   Genes: AMKPPNLM_00730
   Rhea 29115

31. Dimethyl sulfoxide reductase (Menaquinol 8) (periplasm) (DMSOR1pp)
   dimethyl sulfoxide [periplasm] + menaquinol-8 [cytosol] => dimethyl sulfide [periplasm] + H2O [periplasm] + menaquinone-8 [cytosol]
   Genes: AMKPPNLM_01982 and AMKPPNLM_01981

32. NADH dehydrogenase (menaquinone-8 & 3 protons) (periplasm) (NADH17pp), EC 1.6.5.3
   4 hydron [cytosol] + menaquinone-8 [cytosol] + NADH(2-) [cytosol] => 3 hydron [periplasm] + menaquinol-8 [cytosol] + NAD(1-) [cytosol]
   Genes: AMKPPNLM_01554 and AMKPPNLM_01556 and AMKPPNLM_01549 and AMKPPNLM_01551 and AMKPPNLM_01555 and AMKPPNLM_01545 and AMKPPNLM_01557 and AMKPPNLM_01546 and AMKPPNLM_01550 and AMKPPNLM_01552 and AMKPPNLM_01547 and AMKPPNLM_01553 and AMKPPNLM_01548

33. cytochrome oxidase bd (menaquinol-8: 2 protons) (periplasm) (CYTBD2pp)
   2 hydron [cytosol] + menaquinol-8 [cytosol] + 0.5 dioxygen [cytosol] => H2O [cytosol] + 2 hydron [periplasm] + menaquinone-8 [cytosol]
   Genes: AMKPPNLM_02946 and AMKPPNLM_02945

34. Formate Dehydrogenase (menaquinone-8) (periplasm) (FDH5pp)
   formate [periplasm] + 2 hydron [cytosol] + menaquinone-8 [cytosol] => CO2 [periplasm] + hydron [periplasm] + menaquinol-8 [cytosol]
   Genes: (AMKPPNLM_02409 and AMKPPNLM_02406 and AMKPPNLM_02407) or (AMKPPNLM_04624 and AMKPPNLM_04622 and AMKPPNLM_04625)

35. quinol monooxygenase (menaquinol 8) (QMO3)
   menaquinol-8 + 2 dioxygen => 2 hydron + menaquinone-8 + 2 superoxide  (cytosol)
   Genes: AMKPPNLM_00729
   Rhea 29183

36. Thioredoxin reductase (NADPH) (__Ecoli_panGEMs__TRDR)
   Oxidized thioredoxin + hydron + NADPH(4-) => Reduced thioredoxin + NADP(3-)  (cytosol)
   Genes: (AMKPPNLM_03036 and AMKPPNLM_04762) or (AMKPPNLM_01266 and AMKPPNLM_03036)

37. nitrite Reductase (NADH) (NTRIR2x), EC 1.7.1.15, 1.7.1.4
   5 hydron + 3 NADH(2-) + nitrite => 2 H2O + 3 NAD(1-) + ammonium  (cytosol)
   Genes: AMKPPNLM_00398 and AMKPPNLM_00399

38. NAD transhydrogenase (NADTRHD), EC 1.6.1.1, 1.6.1.2, 1.6.1.3
   NAD(1-) + NADPH(4-) => NADH(2-) + NADP(3-)  (cytosol)
   Genes: AMKPPNLM_04545
   Rhea 11692

39. NADH dehydrogenase (ubiquinone-8 ) (NADH5)
   hydron + NADH(2-) + ubiquinone-8 => NAD(1-) + ubiquinol-8  (cytosol)
   Genes: AMKPPNLM_02825 or AMKPPNLM_03892 or AMKPPNLM_04826 or AMKPPNLM_02928
   Rhea 29107

40. NADH dehydrogenase (ubiquinone-8 & 3 protons) (periplasm) (NADH16pp), EC 1.6.5.3
   4 hydron [cytosol] + NADH(2-) [cytosol] + ubiquinone-8 [cytosol] => 3 hydron [periplasm] + NAD(1-) [cytosol] + ubiquinol-8 [cytosol]
   Genes: AMKPPNLM_00976

41. cytochrome oxidase bd (ubiquinol-8: 2 protons) (periplasm) (CYTBDpp)
   2 hydron [cytosol] + 0.5 dioxygen [cytosol] + ubiquinol-8 [cytosol] => H2O [cytosol] + 2 hydron [periplasm] + ubiquinone-8 [cytosol]
   Genes: (AMKPPNLM_02946 and AMKPPNLM_02945) or (AMKPPNLM_03241 and AMKPPNLM_03242 and AMKPPNLM_03240)

42. NADPH Quinone Reductase (Ubiquinone-8) (NADPHQR2)
   hydron + NADPH(4-) + ubiquinone-8 => NADP(3-) + ubiquinol-8  (cytosol)
   Genes: AMKPPNLM_00730
   Rhea 29111

43. Nitrate reductase (Ubiquinol-8) (periplasm) (__Ecoli_panGEMs__NO3R1pp)
   2 hydron [cytosol] + nitrate [cytosol] + ubiquinol-8 [cytosol] => H2O [cytosol] + 2 hydron [periplasm] + nitrite [cytosol] + ubiquinone-8 [cytosol]
   Genes: (AMKPPNLM_02416 and AMKPPNLM_02415 and AMKPPNLM_02417 and AMKPPNLM_02418) or (AMKPPNLM_02672 and AMKPPNLM_02669 and AMKPPNLM_02670 and AMKPPNLM_02671)

44. hydrogenase (ubiquinone-8: 2 protons) (periplasm) (HYD1pp)
   dihydrogen [cytosol] + 2 hydron [cytosol] + ubiquinone-8 [cytosol] => 2 hydron [periplasm] + ubiquinol-8 [cytosol]
   Genes: (AMKPPNLM_02951 and AMKPPNLM_02950 and AMKPPNLM_02952) or (AMKPPNLM_00767 and AMKPPNLM_00764 and AMKPPNLM_00765 and AMKPPNLM_00766) or (AMKPPNLM_01155 and AMKPPNLM_01154 and AMKPPNLM_01153 and AMKPPNLM_01157 and AMKPPNLM_01156 and AMKPPNLM_01158)

45. cytochrome oxidase bo3 (ubiquinol-8: 4 protons) (periplasm) (CYTBO3_4pp)
   4 hydron [cytosol] + 0.5 dioxygen [cytosol] + ubiquinol-8 [cytosol] => H2O [cytosol] + 4 hydron [periplasm] + ubiquinone-8 [cytosol]
   Genes: AMKPPNLM_03530 and AMKPPNLM_03531 and AMKPPNLM_03533 and AMKPPNLM_03532

46. formate dehydrogenase (quinone-8) (periplasm) (FDH4pp)
   formate [periplasm] + 2 hydron [cytosol] + ubiquinone-8 [cytosol] => CO2 [periplasm] + hydron [periplasm] + ubiquinol-8 [cytosol]
   Genes: (AMKPPNLM_04624 and AMKPPNLM_04622 and AMKPPNLM_04625) or (AMKPPNLM_02409 and AMKPPNLM_02406 and AMKPPNLM_02407)

47. pyruvate oxidase (POX)
   H2O + pyruvate + ubiquinone-8 => acetate + CO2 + ubiquinol-8  (cytosol)
   Genes: AMKPPNLM_03054

48. Glucose dehydrogenase (ubiquinone-8 as acceptor) (periplasm) (GLCDpp)
   D-glucopyranose [periplasm] + H2O [periplasm] + ubiquinone-8 [cytosol] => D-gluconate [periplasm] + hydron [periplasm] + ubiquinol-8 [cytosol]
   Genes: AMKPPNLM_03817 or AMKPPNLM_03131

49. L-Lactate dehydrogenase (ubiquinone) (L_LACD2), EC 1.1.2.3
   (S)-lactate + ubiquinone-8 => pyruvate + ubiquinol-8  (cytosol)
   Genes: (AMKPPNLM_03648 and AMKPPNLM_03650 and AMKPPNLM_03649) or AMKPPNLM_00116

50. D-lactate dehydrogenase (LDH_D2)
   (R)-lactate + ubiquinone-8 => pyruvate + ubiquinol-8  (cytosol)
   Genes: AMKPPNLM_01699
   Rhea 29079

51. quinol monooxygenase (Ubiquinol-8) (QMO2)
   2 dioxygen + ubiquinol-8 => 2 hydron + 2 superoxide + ubiquinone-8  (cytosol)
   Genes: AMKPPNLM_00729
   Rhea 29175

52. succinate dehydrogenase (irreversible) (SUCDi)
   ubiquinone-8 + succinate(2-) => fumarate(2-) + ubiquinol-8  (cytosol)
   Genes: AMKPPNLM_03270 and AMKPPNLM_03269 and AMKPPNLM_03268 and AMKPPNLM_03267
   Rhea 29187